Model Exported from COBRA Toolbox (emilpaulitz/PCM): Histidine metabolism
Organism: an organism or community that the file does not name
8 reactions and 8 genes.

1. 1-(5-phospho-D-ribosyl)-ATP:diphosphate phospho-alpha-D-ribosyl-transferase, EC 2.4.2.17
   Diphosphate, Pyrophosphate + 1-(5-Phospho-D-ribosyl)-ATP <=> Adenosine 5-triphosphate + 6 H+, proton + 5-Phosphoribosyl 1-pyrophosphate  (chloroplast)
   Genes: ATws_4_1G18740 or ATws_4_1G52820

2. 5-Amino-2-oxopentanoate:2-oxoglutarate aminotransferase, EC 2.6.1.9
   alpha-Ketoglutarate, 2-Oxoglutarate + H+, proton + L-Histidinol phosphate <=> Glutamate + 3-(Imidazol-4-yl)-2-oxopropyl phosphate  (chloroplast)
   Genes: ATws_4_1G64730 or ATws_4_5G18610

3. L-histidinol-phosphate phosphohydrolase, EC 3.1.3.15
   H2O, water + L-Histidinol phosphate => Orthophosphate + 2 H+, proton + L-histidinol  (chloroplast)

4. D-erythro-1-(Imidazol-4-yl)glycerol 3-phosphate hydro-lyase, EC 4.2.1.19
   D-erythro-1-(Imidazol-4-yl)glycerol 3-phosphate => H2O, water + 3-(Imidazol-4-yl)-2-oxopropyl phosphate  (chloroplast)
   Genes: ATws_4_3G31450 or ATws_4_4G20010

5. Phosphoribosyl-ATP pyrophosphohydrolase, EC 3.6.1.31
   H2O, water + 1-(5-Phospho-D-ribosyl)-ATP => Diphosphate, Pyrophosphate + 3 H+, proton + Phosphoribosyl-AMP  (chloroplast)
   Genes: ATws_4_1G38550

6. 1-(5-phospho-D-ribosyl)-AMP 1,6-hydrolase, EC 3.5.4.19
   H2O, water + Phosphoribosyl-AMP => 5-(5-Phospho-D-ribosylaminoformimino)-1-(5-phosphoribosyl)-imidazole-4-carboxamide  (chloroplast)
   Genes: ATws_4_1G38550

7. N-(5'-phospho-D-ribosylformimino)-5-amino-1- (5''-phospho-D-ribosyl)-4-imidazolecarboxamide ketol-isomerase;, EC 5.3.1.16
   5-(5-Phospho-D-ribosylaminoformimino)-1-(5-phosphoribosyl)-imidazole-4-carboxamide => N-(5'-Phospho-D-1'-ribulosylformimino)-5-amino-1-(5''-phospho-D-ribosyl)-4-imidazolecarboxamide  (chloroplast)

8. 5-[(5-phospho-1-deoxy-D-ribulos-1-ylamino)methylideneamino]-1-(5-phospho-beta-D-ribosyl)imidazole-4-carboxamide D-erythro-1-(imidazol-4-yl)glycerol 3-phosphate-lyase (L-glutamine-hydrolysing; 5-amino-1-(5-phospho-beta-D-ribosyl)imidazole-4-carboxamide-forming), EC 4.3.2.10
   Glutamine + N-(5'-Phospho-D-1'-ribulosylformimino)-5-amino-1-(5''-phospho-D-ribosyl)-4-imidazolecarboxamide => Glutamate + 3 H+, proton + D-erythro-1-(Imidazol-4-yl)glycerol 3-phosphate + 5-amino-1-(5-phospho-D-ribosyl)imidazole-4-carboxamide  (chloroplast)
   Genes: ATws_4_4G34140